Glycine and Serine Metabolism in Bacillus cytotoxicus NVH 391 98
Subsystem of EMBL GEMs Bacillus cytotoxicus NVH 391 98, a genome-scale metabolic model of Bacillus cytotoxicus NVH 391 98. It holds 9 reactions and 10 genes.
The model file names no subsystems; reactions are grouped by the subsystem or pathway that their identifiers have in BiGG, VMH, KEGG or MetaCyc, so a group may be only a fragment of its pathway.

- Nicotinamide adenine dinucleotide phosphate + D-Serine ⇌ 2-Aminomalonate semialdehyde + H+ + Nicotinamide adenine dinucleotide phosphate - reduced in the cytosol. D-serine dehydrogenase, encoded by WP_012095291.1.
- Nicotinamide adenine dinucleotide phosphate + L-Serine ⇌ 2-Aminomalonate semialdehyde + H+ + Nicotinamide adenine dinucleotide phosphate - reduced in the cytosol. L-serine dehydrogenase (EC 1.1.1.276), encoded by WP_012095291.1.
- L-Serine + 5,6,7,8-Tetrahydrofolate ⇌ Glycine + H2O + 5,10-Methylenetetrahydrofolate in the cytosol. Glycine hydroxymethyltransferase, reversible (EC 2.1.2.1), encoded by WP_087095612.1.
- Acetyl-CoA + Glycine ⇌ L-2-Amino-3-oxobutanoate + Coenzyme A in the cytosol. Glycine C-acetyltransferase (EC 2.3.1.37), encoded by WP_011983639.1 or WP_012095275.1.
- ATP + (R)-Glycerate → D-Glycerate 2-phosphate + ADP + H+ in the cytosol. Glycerate kinase (EC 2.7.1.31), encoded by WP_011983281.1.
- 3-Phospho-D-glycerate + Nicotinamide adenine dinucleotide → 3-Phosphohydroxypyruvate + H+ + Nicotinamide adenine dinucleotide - reduced in the cytosol. Phosphoglycerate dehydrogenase (EC 1.1.1.95), encoded by WP_012094542.1.
- 3-Phosphohydroxypyruvate + L-Glutamate → 2-Oxoglutarate + O-Phospho-L-serine in the cytosol. Phosphoserine transaminase (EC 2.6.1.52), encoded by WP_012094543.1.
- D-Serine → Ammonium + Pyruvate in the cytosol. D-serine deaminase (EC 4.3.1.18), encoded by WP_012094482.1.
- L-Serine → Ammonium + Pyruvate in the cytosol. L-serine deaminase (EC 4.3.1.19), encoded by WP_012095294.1 and WP_041809998.1.

Genes: WP_012095291.1, WP_087095612.1, WP_011983639.1, WP_012095275.1, WP_011983281.1, WP_012094542.1, WP_012094543.1, WP_012094482.1, WP_012095294.1, WP_041809998.1